Valine, leucine and isoleucine biosynthesis in Bifidobacterium merycicum
Subsystem of 78345.0 (lanl/friendlyNets), a genome-scale metabolic model of Bifidobacterium merycicum. It holds 11 reactions and 10 genes.
The model file names no subsystems; reactions are grouped by the subsystem or pathway that their identifiers have in BiGG, VMH, KEGG or MetaCyc, so a group may be only a fragment of its pathway.

1. (R)-2,3-Dihydroxy-3-methylpentanoate:NADP+ oxidoreductase (isomerizing), EC 1.1.1.86
   2,3-Dihydroxy-3-methylvalerate + NADP <=> (R)-3-Hydroxy-3-methyl-2-oxopentanoate + NADPH + H+  (cytosol)
   Genes: KFI70068.1 or KFI70069.1

2. L-Valine:pyruvate aminotransferase, EC 2.6.1.66
   L-Valine + Pyruvate <=> L-Alanine + 3-Methyl-2-oxobutanoate  (cytosol)
   Genes: KFI71056.1

3. acetyl-CoA:3-methyl-2-oxobutanoate C-acetyltransferase (thioester-hydrolysing, carboxymethyl-forming), EC 2.3.3.13, 4.1.3.12
   H2O + Acetyl-CoA + 3-Methyl-2-oxobutanoate => 2-Isopropylmalate + CoA + H+  (cytosol)
   Genes: KFI69093.1

4. 2-Isopropylmalate hydro-lyase, EC 4.2.1.33
   2-Isopropylmalate <=> H2O + 2-Isopropylmaleate  (cytosol)
   Genes: KFI71165.1 or (KFI71165.1 and KFI71164.1) or KFI71164.1

5. 3-Isopropylmalate hydro-lyase, EC 4.2.1.33
   3-Isopropylmalate <=> 2-Isopropylmaleate + H2O  (cytosol)
   Genes: KFI71165.1 or (KFI71165.1 and KFI71164.1) or KFI71164.1

6. 3-Isopropylmalate:NAD+ oxidoreductase, EC 1.1.1.85
   NAD + 3-Isopropylmalate <=> 2-isopropyl-3-oxosuccinate + NADH + H+  (cytosol)
   Genes: KFI71024.1

7. 2-Oxo-4-methyl-3-carboxypentanoate decarboxylation
   H+ + 2-isopropyl-3-oxosuccinate => CO2 + 4MOP  (cytosol)

8. (R)-2,3-Dihydroxy-3-methylpentanoate hydro-lyase, EC 4.2.1.9
   2,3-Dihydroxy-3-methylvalerate => H2O + 3MOP  (cytosol)
   Genes: KFI71448.1

9. (2R,3S)-3-methylmalate:NAD+ oxidoreductase, EC 1.1.1.85
   NADH + CO2 + 2-Oxobutyrate <=> D-erythro-3-Methylmalate + NAD  (cytosol)
   Genes: KFI71024.1

10. (R)-2,3-Dihydroxy-3-methylbutanoate:NADP+ oxidoreductase (isomerizing), EC 1.1.1.86
   NADP + 2,3-Dihydroxy-isovalerate <=> 2-Oxo-3-hydroxyisovalerate + NADPH + H+  (cytosol)
   Genes: KFI70068.1 or KFI70069.1

11. pyruvate:2-oxobutanoate acetaldehydetransferase (decarboxylating), EC 2.2.1.6
   Pyruvate + H+ + 2-Oxobutyrate => 2-Aceto-2-hydroxybutanoate + CO2  (cytosol)
   Genes: KFI69672.1 or KFI69673.1